Cardiolipin Biosynthesis CL(18:2(9Z,12Z)/18:2(9Z,12Z)/20:2(11Z,14Z)/20:3(11Z,14Z,17Z)) (SMP0657614)

Organism: Rattus norvegicus
Category: Metabolite Pathway / Metabolic
Propagated by homology from S

Summary:
Cardiolipin (CL) is an important component of the inner mitochondrial membrane where it constitutes about 20% of the total lipid composition. It is essential for the optimal function of numerous enzymes that are involved in mitochondrial energy metabolism (Wikipedia). Cardiolipin biosynthesis occurs mainly in the mitochondria, but there also exists an alternative synthesis route for CDP-diacylglycerol that takes place in the endoplasmic reticulum. This second route may supplement this pathway. All membrane-localized enzymes are coloured dark green in the image. First, dihydroxyacetone phosphate (or glycerone phosphate) from glycolysis is used by the cytosolic enzyme glycerol-3-phosphate dehydrogenase [NAD(+)] to synthesize sn-glycerol 3-phosphate. Second, the mitochondrial outer membrane enzyme glycerol-3-phosphate acyltransferase esterifies an acyl-group to the sn-1 position of sn-glycerol 3-phosphate to form 1-acyl-sn-glycerol 3-phosphate (lysophosphatidic acid or LPA). Third, the enzyme 1-acyl-sn-glycerol-3-phosphate acyltransferase converts LPA into phosphatidic acid (PA or 1,2-diacyl-sn-glycerol 3-phosphate) by esterifying an acyl-group to the sn-2 position of the glycerol backbone. PA is then transferred to the inner mitochondrial membrane to continue cardiolipin synthesis. Fourth, magnesium-dependent phosphatidate cytidylyltransferase catalyzes the conversion of PA into CDP-diacylglycerol. Fifth, CDP-diacylglycerol--glycerol-3-phosphate 3-phosphatidyltransferase synthesizes phosphatidylglycerophosphate (PGP). Sixth, phosphatidylglycerophosphatase and protein-tyrosine phosphatase dephosphorylates PGP to form phosphatidylglycerol (PG). Last, cardiolipin synthase catalyzes the synthesis of cardiolipin by transferring a phosphatidyl group from a second CDP-diacylglycerol to PG. It requires a divalent metal cation cofactor.

References:
PMID 15057822, PMID 22673903, PMID 15489334, PMID 15632090